Pathway: Degradation of aromatic compounds - Sporosarcina sp. P33
KEGG pathway spor01220
Organism: Sporosarcina sp. P33 (Prokaryotes > Bacteria > Bacilli > Sporosarcina)
Genes are placed on KEGG's reference pathway by orthology. The organism may not use every step.
Class: Pathway map

Microorganisms are known to be capable of degrading diverse chemical substances including man-made chemicals in the environment that are mostly aromatic compounds. This diagram illustrates combination patterns of reaction modules for biodegradation of aromatic compounds, consisting of three main types of ring dihydroxylation modules, followed by meta- or ortho-cleavage modules, together with an optional preprocessing module for converting methyl group to carboxyl group on the aromatic ring.

Reactions:
  Catechol => 2-Hydroxymuconate semialdehyde. Catechol + Oxygen <=> 2-Hydroxymuconate semialdehyde (R00816, EC 1.13.11.2). Catalysed by catechol 2,3-dioxygenase: SporoP33_03085.
  2-Hydroxymuconate <=> gamma-Oxalocrotonate (R03966, EC 5.3.2.6). Catalysed by 4-oxalocrotonate tautomerase: SporoP33_11240.
  4-Methylcatechol => 2-Hydroxy-5-methyl-cis,cis-muconic semialdehyde. 4-Methylcatechol + Oxygen <=> 2-Hydroxy-5-methyl-cis,cis-muconic semialdehyde (R05295, EC 1.13.11.2). Catalysed by catechol 2,3-dioxygenase: SporoP33_03085.
  2-Hydroxy-5-methyl-cis,cis-muconate <=> 2-Oxo-5-methyl-cis-muconate (R05389, EC 5.3.2.6). Catalysed by 4-oxalocrotonate tautomerase: SporoP33_11240.
  2-Carboxy-2,5-dihydro-5-oxofuran-2-acetate => 2-Oxo-2,3-dihydrofuran-5-acetate. 2-Carboxy-2,5-dihydro-5-oxofuran-2-acetate <=> 2-Oxo-2,3-dihydrofuran-5-acetate + CO2 (R03470, EC 4.1.1.44). Catalysed by 4-carboxymuconolactone decarboxylase: SporoP33_02415, SporoP33_06660.
  2,3-Dihydroxytoluene => 2-Hydroxy-6-keto-2,4-heptadienoate. 2,3-Dihydroxytoluene + Oxygen <=> 2-Hydroxy-6-keto-2,4-heptadienoate (R04089, EC 1.13.11.2). Catalysed by catechol 2,3-dioxygenase: SporoP33_03085.
  4-Hydroxyphenylacetate => 3,4-Dihydroxyphenylacetate. 4-Hydroxyphenylacetate + Oxygen + NADH + H+ <=> 3,4-Dihydroxyphenylacetate + NAD+ + H2O (R02698, EC 1.14.14.9). Catalysed by 4-hydroxyphenylacetate 3-monooxygenase: SporoP33_07570.
  3-Vinylcatechol => 2-Hydroxy-6-oxoocta-2,4,7-trienoate. 3-Vinylcatechol + Oxygen <=> 2-Hydroxy-6-oxoocta-2,4,7-trienoate (R05404, EC 1.13.11.2). Catalysed by catechol 2,3-dioxygenase: SporoP33_03085.
  1-Hydroxymethylnaphthalene => 1-Naphthaldehyde. 1-Hydroxymethylnaphthalene + NAD+ <=> 1-Naphthaldehyde + NADH + H+ (R06917, EC 1.1.1.1). Catalysed by S-(hydroxymethyl)glutathione dehydrogenase / alcohol dehydrogenase: SporoP33_09040; alcohol dehydrogenase: SporoP33_11600.
  (2-Naphthyl)methanol => 2-Naphthaldehyde. (2-Naphthyl)methanol + NAD+ <=> 2-Naphthaldehyde + NADH + H+ (R06927, EC 1.1.1.1). Catalysed by S-(hydroxymethyl)glutathione dehydrogenase / alcohol dehydrogenase: SporoP33_09040; alcohol dehydrogenase: SporoP33_11600.
